One subsystem of Path2Models BMID000000142615, a genome-scale metabolic model of Eubacterium rectale M104/1: 23 reactions and 24 genes.
The model assigns no subsystems; reactions are grouped by the KEGG pathway of their KEGG reaction, so a group may be only a fragment of its pathway. Arrows are two-way because the pipeline did not curate directions.

1. N6-(1,2-dicarboxyethyl)AMP AMP-lyase (fumarate-forming), EC 4.3.2.2
   AMP + fumarate(2-) <-> N(6)-(1,2-dicarboxylatoethyl)-AMP(4-)  (intracellular)
   Genes: ERE_15570

2. IMP:L-aspartate ligase (GDP-forming), EC 6.3.4.4
   H(+) + IMP(2-) + L-aspartate(1-) + GTP <-> 2 H(+) + GDP(2-) + N(6)-(1,2-dicarboxylatoethyl)-AMP(4-) + phosphate  (intracellular)
   Genes: ERE_20380 or ERE_30490

3. hydrogen-carbonate:L-glutamine amido-ligase (ADP-forming, carbamate-phosphorylating), EC 6.3.5.5
   H2O + 2 ATP + L-glutamine zwitterion + bicarbonate <-> 2 H(+) + carbamoyl phosphate(2-) + 2 ADP + L-glutamate + phosphate  (intracellular)
   Genes: ERE_22590 or ERE_22600

4. carbamoyl-phosphate:L-aspartate carbamoyltransferase, EC 2.1.3.2
   H(+) + N-carbamoyl-L-aspartate(2-) + phosphate <-> carbamoyl phosphate(2-) + L-aspartate(1-)  (intracellular)
   Genes: ERE_06270 or ERE_06280

5. L-aspartate:ammonia ligase (AMP-forming), EC 6.3.1.1, 6.3.5.4
   H(+) + diphosphate(3-) + AMP + L-asparagine zwitterion <-> NH4(+) + ATP + L-aspartate(1-)  (intracellular)
   Genes: ERE_18090 or ERE_03620

6. L-aspartate:L-glutamine amido-ligase (AMP-forming), EC 6.3.5.4
   H2O + ATP + L-glutamine zwitterion + L-aspartate(1-) <-> H(+) + diphosphate(3-) + AMP + L-asparagine zwitterion + L-glutamate  (intracellular)
   Genes: ERE_03620 or ERE_18090 or ERE_28310 or ERE_30440

7. L-Asparagine amidohydrolase, EC 3.5.1.1, 3.5.1.38, 3.5.5.4
   NH4(+) + L-aspartate(1-) <-> L-asparagine zwitterion + H2O  (intracellular)
   Genes: ERE_03620 or ERE_18090

8. L-Aspartate:2-oxoglutarate aminotransferase, EC 2.6.1.1
   oxaloacetate + L-glutamate <-> 2-oxoglutarate + L-aspartate(1-)  (intracellular)
   Genes: ERE_24010 or ERE_18030

9. L-Alanine:2-oxoglutarate aminotransferase, EC 2.6.1.2
   pyruvate + L-glutamate <-> 2-oxoglutarate + L-alanine zwitterion  (intracellular)
   Genes: ERE_18030 or ERE_24010

10. L-Glutamate:NADP+ oxidoreductase (transaminating), EC 1.4.1.13
   H(+) + 2-oxoglutarate + L-glutamine zwitterion + NADPH <-> NADP(+) + 2 L-glutamate  (intracellular)
   Genes: ERE_28310 or ERE_30440 or ERE_13290 or ERE_24010 or ERE_03620

11. L-glutamate:NAD+ oxidoreductase (transaminating), EC 1.4.1.14
   H(+) + NADH(2-) + 2-oxoglutarate + L-glutamine zwitterion <-> NAD(+) + 2 L-glutamate  (intracellular)
   Genes: ERE_28310 or ERE_30440 or ERE_13290 or ERE_24010 or ERE_03620

12. L-Glutamate:NADP+ oxidoreductase (deaminating), EC 1.4.1.13, 1.4.1.2, 1.4.1.3, 1.4.1.4
   H2O + NADP(+) + L-glutamate <-> H(+) + NH4(+) + 2-oxoglutarate + NADPH  (intracellular)
   Genes: ERE_13290 or ERE_24010 or ERE_28310 or ERE_30440

13. L-glutamate:NAD+ oxidoreductase (deaminating), EC 1.4.1.2, 1.4.1.3, 1.4.1.4
   H2O + NAD(+) + L-glutamate <-> H(+) + NADH(2-) + NH4(+) + 2-oxoglutarate  (intracellular)
   Genes: ERE_13290 or ERE_24010 or ERE_28310 or ERE_30440

14. L-Alanine:NAD+ oxidoreductase (deaminating), EC 1.4.1.1
   H2O + L-alanine zwitterion + NAD(+) <-> H(+) + NADH(2-) + NH4(+) + pyruvate  (intracellular)
   Genes: ERE_18030

15. L-Aspartic acid:oxygen oxidoreductase (deaminating), EC 1.4.3.15, 1.4.3.16, 1.4.3.2
   H2O + dioxygen + L-aspartate(1-) <-> NH4(+) + hydrogen peroxide + oxaloacetate  (intracellular)
   Genes: ERE_20820

16. L-Glutamate:ammonia ligase (ADP-forming), EC 6.3.1.2
   H(+) + L-glutamine zwitterion + ADP + phosphate <-> NH4(+) + ATP + L-glutamate  (intracellular)
   Genes: ERE_08120 or ERE_22860

17. L-glutamine:D-fructose-6-phosphate isomerase (deaminating), EC 2.6.1.16
   L-glutamine zwitterion + beta-D-fructofuranose 6-phosphate(2-) <-> 2-ammonio-2-deoxy-D-glucopyranose 6-phosphate(1-) + L-glutamate  (intracellular)
   Genes: ERE_22520 or ERE_10650 or ERE_14040 or ERE_33950

18. L-Glutamine amidohydrolase, EC 1.4.1.13, 1.4.7.1, 3.5.1.2, 3.5.1.38, 4.3.3.6, 6.3.5.4, 6.3.5.5
   H2O + L-glutamine zwitterion <-> NH4(+) + L-glutamate  (intracellular)
   Genes: ERE_08120 or ERE_22860

19. Carbon-dioxide:ammonia ligase (ADP-forming,carbamate-phosphorylating), EC 6.3.4.16
   3 H(+) + carbamoyl phosphate(2-) + 2 ADP + phosphate <-> CO(2) + NH4(+) + H2O + 2 ATP  (intracellular)
   Genes: ERE_08620

20. L-alanine:oxaloacetate aminotransferase, EC 2.6.1.12
   pyruvate + L-aspartate(1-) <-> L-alanine zwitterion + oxaloacetate  (intracellular)
   Genes: ERE_18030

21. L-Alanine:glyoxylate aminotransferase, EC 2.6.1.44
   pyruvate + glycine <-> L-alanine zwitterion + glyoxylate  (intracellular)
   Genes: ERE_18030

22. L-Citrulline:L-aspartate ligase (AMP-forming), EC 6.3.4.5
   H(+) + diphosphate(3-) + AMP + (N(omega)-L-arginino)succinate(1-) <-> L-citrulline zwitterion + ATP + L-aspartate(1-)  (intracellular)
   Genes: ERE_27170

23. 2-(Nomega-L-arginino)succinate arginine-lyase (fumarate-forming), EC 4.3.2.1
   L-argininium(1+) + fumarate(2-) <-> (N(omega)-L-arginino)succinate(1-)  (intracellular)
   Genes: ERE_31560

Genes: ERE_15570, ERE_20380, ERE_30490, ERE_22590, ERE_22600, ERE_06270, ERE_06280, ERE_18090, ERE_03620, ERE_28310, ERE_30440, ERE_20820, ERE_24010, ERE_18030, ERE_27170, ERE_31560, ERE_13290, ERE_08120, ERE_22860, ERE_22520, ERE_10650, ERE_14040, ERE_33950, ERE_08620

Subsystem: Alanine, aspartate and glutamate metabolism